A KEGG organism pathway
Organism: Arthrobacter sp. NyZ413 (Prokaryotes > Bacteria > Actinomycetota > Arthrobacter)
Genes are placed on KEGG's reference pathway by orthology. The organism may not use every step.

Reactions
  UDP-glucose => UDP-glucuronate. UDP-glucose + H2O + 2 NAD+ <=> UDP-glucuronate + 2 NADH + 2 H+ (R00286, EC 1.1.1.22). Catalysed by UDPglucose 6-dehydrogenase: ABCW42_05570.
  beta-D-Glucuronoside => D-Glucuronate. H2O + beta-D-Glucuronoside <=> D-Glucuronate + Alcohol (R01478, EC 3.2.1.31). Catalysed by beta-glucuronidase: uidA (ABCW42_14950).
  L-Galactose => L-Galactono-1,4-lactone. L-Galactose + NAD+ <=> L-Galactono-1,4-lactone + NADH + H+ (R07675, EC 1.1.1.122). Catalysed by D-threo-aldose 1-dehydrogenase: ABCW42_20350.
  D-Glucuronolactone <=> D-Glucarate. D-Glucuronolactone + NAD+ + 2 H2O <=> D-Glucarate + NADH + H+ (R02957, EC 1.2.1.3). Catalysed by aldehyde dehydrogenase (NAD+): ABCW42_21435.
  2,5-Dioxopentanoate <=> 2-Oxoglutarate. 2,5-Dioxopentanoate + NADP+ + H2O <=> 2-Oxoglutarate + NADPH + H+ (R00264, EC 1.2.1.3). Catalysed by aldehyde dehydrogenase (NAD+): ABCW42_21435.
  5-Dehydro-4-deoxy-D-glucarate <=> 2-Hydroxy-3-oxopropanoate + Pyruvate. 5-Dehydro-4-deoxy-D-glucarate <=> Pyruvate + 2-Hydroxy-3-oxopropanoate (R02754, EC 4.1.2.20). Catalysed by 2-dehydro-3-deoxyglucarate aldolase: ABCW42_20065.
  2-Hydroxy-3-oxopropanoate + Pyruvate <=> 2-Dehydro-3-deoxy-D-glucarate (R03277, EC 4.1.2.20). Catalysed by 2-dehydro-3-deoxyglucarate aldolase: ABCW42_20065.
  L-Lyxonate => 2-Dehydro-3-deoxy-L-arabinonate. L-Lyxonate <=> 2-Dehydro-3-deoxy-L-arabinonate + H2O (R12761, EC 4.2.1.176). Catalysed by L-lyxonate dehydratase: ABCW42_20155.

The pathway described above: Ascorbate and aldarate metabolism - Arthrobacter sp. NyZ413
KEGG pathway artn00053
Class: Metabolism > Carbohydrate metabolism
